Histidine metabolism in Dorea formicigenerans ATCC 27755
Subsystem of AGORA2 Dorea formicigenerans ATCC 27755, a genome-scale metabolic model of Dorea formicigenerans ATCC 27755, version 2.01. It holds 12 reactions and 10 genes.

reaction | equation | compartment | EC | gene rule | PMID
ATP phosphoribosyltransferase | ATP + 5-Phospho-alpha-D-ribose 1-diphosphate => Diphosphate + 1-(5-Phosphoribosyl)-ATP | cytosol | 2.4.2.17 | 411461.4.1443_2.peg | -
phosphoribosyl-ATP pyrophosphatase | H2O + 1-(5-Phosphoribosyl)-ATP => H+ + Diphosphate + 1-(5-Phosphoribosyl)-AMP | cytosol | 3.6.1.31 | 411461.4.1439_5_4.peg | -
phosphoribosyl-AMP cyclohydrolase | H2O + 1-(5-Phosphoribosyl)-AMP => 1-(5-Phosphoribosyl)-5-[(5-phosphoribosylamino)methylideneamino]imidazole-4-carboxamide | cytosol | 3.5.4.19 | 411461.4.1439_5_4.peg | -
1-(5-phosphoribosyl)-5-[(5-phosphoribosylamino)methylideneamino)imidazole-4-carboxamide isomerase | 1-(5-Phosphoribosyl)-5-[(5-phosphoribosylamino)methylideneamino]imidazole-4-carboxamide <=> 5-[(5-phospho-1-deoxyribulos-1-ylamino)methylideneamino]-1-(5-phosphoribosyl)imidazole-4-carboxamide | cytosol | 5.3.1.16 | 411461.4.624_6.peg | -
Imidazole-glycerol-3-phosphate synthase | L-glutamine + 5-[(5-phospho-1-deoxyribulos-1-ylamino)methylideneamino]-1-(5-phosphoribosyl)imidazole-4-carboxamide => 5-Amino-1-(5-Phospho-D-ribosyl)imidazole-4-carboxamide + D-erythro-1-(Imidazol-4-yl)glycerol 3-phosphate + L-glutamate + H+ | cytosol | 2.4.2.- | 411461.4.2306_7.peg | -
imidazoleglycerol-phosphate dehydratase | D-erythro-1-(Imidazol-4-yl)glycerol 3-phosphate => H2O + 3-(Imidazol-4-yl)-2-oxopropyl phosphate | cytosol | 4.2.1.19 | 411461.4.1440_8.peg | -
Histidinol-phosphate aminotransferase (EC 2.6.1.9) | 2-Oxoglutarate + L-Histidinol phosphate <=> L-glutamate + 3-(Imidazol-4-yl)-2-oxopropyl phosphate | cytosol | 2.6.1.9 | 411461.4.2229_9.peg | -
histidinol-phosphatase | H2O + L-Histidinol phosphate => L-Histidinol + phosphate | cytosol | 3.1.3.15 | 411461.4.1289_11.peg | -
histidinol dehydrogenase | H2O + L-Histidinol + 2 NAD+ => 3 H+ + L-histidine + 2 NADH | cytosol | 1.1.1.23 | 411461.4.1441_15.peg | -
L-histidinol:NAD+ oxidoreductase | L-Histidinol + NAD+ <=> H+ + L-Histidinal + NADH | cytosol | - | g.1356.peg.638 or g.1356.peg.638 | -
L-histidinal:NAD+ oxidoreductase | H2O + L-Histidinal + NAD+ => 2 H+ + L-histidine + NADH | cytosol | - | g.1356.peg.638 or g.1356.peg.638 | -
Imidazole Acetaldeyde Dehydrogenase | H2O + imidazole-4-acetaldehyde + NAD+ => 2 H+ + imidazol-4-ylacetate + NADH | cytosol | 1.2.1.3 | g.1356.peg.2897 | -

Genes: 411461.4.1443_2.peg, 411461.4.1441_15.peg, g.1356.peg.638, 411461.4.1289_11.peg, 411461.4.2229_9.peg, 411461.4.2306_7.peg, 411461.4.1440_8.peg, g.1356.peg.2897, 411461.4.1439_5_4.peg, 411461.4.624_6.peg